One subsystem of HOT1A3_6OrMore_gapfill_model_SEED_model (wosnat/HOT1A3-model), a genome-scale metabolic model of an organism or community that the file does not name: 3 reactions and 3 genes.
The model file names no subsystems; reactions are grouped by the subsystem or pathway that their identifiers have in BiGG, VMH, KEGG or MetaCyc, so a group may be only a fragment of its pathway.

reaction | equation | compartment | EC | gene rule | PMID
S Lactoylglutathione hydrolase | H2O + (R)-S-Lactoylglutathione => GSH + H+ + D-Lactate | cytosol_0 | 3.1.2.6 | ACZ81_RS12140 | -
S Lactoylglutathione methylglyoxal lyase isomerizing | (R)-S-Lactoylglutathione <=> GSH + 2-Oxopropanal | cytosol_0 | 4.4.1.5 | ACZ81_RS05945 or ACZ81_RS14165 | -
diphosphate oxaloacetate carboxy lyase transphosphorylatingphosphoenolpyruvate forming | Oxaloacetate + PPi => CO2 + Phosphate + Phosphoenolpyruvate | cytosol_0 | 4.1.1.38 | unknown gene | -

Subsystem: Pyruvate metabolism